A KEGG organism pathway
Organism: Thermus thermophilus HB8 (Prokaryotes > Bacteria > Deinococcota > Thermus)
Projected from a reference pathway through KEGG orthologs, so not all of it need apply to this organism.

## Genes
  TTHA0889: transcription-repair coupling factor [K03723; EC 5.6.2.4]
  TTHA1440: excinuclease ABC subunit A (UvrA) [K03701]
  TTHA1892: excinuclease ABC subunit B (UvrB) [K03702]
  TTHA1548: excinuclease ABC subunit C (UvrC) [K03703]
  TTHA1427: UvrD protein [K03657; EC 5.6.2.4]
  TTHA1054: DNA polymerase I [K02335; EC 2.7.7.7]
  TTHA1097: DNA ligase [NAD+] [K01972; EC 6.5.1.2]

This pathway is Nucleotide excision repair - Thermus thermophilus HB8.
KEGG pathway ttj03420
Class: Genetic Information Processing > Replication and repair

Nucleotide excision repair (NER) is a mechanism to recognize and repair bulky DNA damage caused by compounds, environmental carcinogens, and exposure to UV-light. In humans hereditary defects in the NER pathway are linked to at least three diseases: xeroderma pigmentosum (XP), Cockayne syndrome (CS), and trichothiodystrophy (TTD). The repair of damaged DNA involves at least 30 polypeptides within two different sub-pathways of NER known as transcription-coupled repair (TCR-NER) and global genome repair (GGR-NER). TCR refers to the expedited repair of lesions located in the actively transcribed strand of genes by RNA polymerase II (RNAP II). In GGR-NER the first step of damage recognition involves XPC-hHR23B complex together with XPE complex (in prokaryotes, uvrAB complex). The following steps of GGR-NER and TCR-NER are similar.
